2702.92 (emmamglass/Gardnerella_Pangenome): Starch and sucrose metabolism
Organism: Gardnerella vaginalis
15 reactions and 24 genes.
The model file names no subsystems; reactions are grouped by the subsystem or pathway that their identifiers have in BiGG, VMH, KEGG or MetaCyc, so a group may be only a fragment of its pathway.
Identifiers like noa:BKM31_32915 are KEGG genes, often of other species, which seem to stand in for this genome's matching genes.

1. D-Glucoside glucohydrolase, EC 3.2.1.21
   D-Glucoside + H2O <-> D-Glucose + ROH  (cytosol)
   Genes: noa:BKM31_32915 or now:GBF35_11770

2. Glycoside Hydrolase Family 77 Protein, Located In Cytosol, EC 2.4.1.25
   Maltose <-> D-Glucose + Amylose  (cytosol)
   Genes: gvg:HMPREF0421_21288 or gvh:HMPREF9231_0120

3. 1,4-alpha-D-Glucan:orthophosphate alpha-D-glucosyltransferase, EC 2.4.1.1
   Glucose-1-phosphate + Amylose <-> Starch + Phosphate  (cytosol)
   Genes: gvh:HMPREF9231_0024 or gvh:HMPREF9231_1311 or gvh:HMPREF9231_0306 or gvg:HMPREF0421_21227 or gvg:HMPREF0421_21288 or gvh:HMPREF9231_0120

4. R09995
   H2O + Starch <-> TRHL  (cytosol)
   Genes: gvg:HMPREF0421_20568

5. Maltose alpha-D-glucosylmutase, EC 5.4.99.16
   Maltose <-> TRHL  (cytosol)
   Genes: gvh:HMPREF9231_1307

6. Cellobiose Glucohydrolase, EC 3.2.1.21
   CELB + H2O <-> 2 beta-D-Glucose  (cytosol)
   Genes: noa:BKM31_32915 or now:GBF35_11770

7. Isomaltose 6-alpha-D-glucanohydrolase, EC 3.2.1.10
   Brachiose + H2O <-> beta-D-Glucose + ALPHA-D-GLUCOSE  (cytosol)
   Genes: gvg:HMPREF0421_20204

8. Alpha,Alpha-Trehalose:Orthophosphate Beta-D-Glucosyltransferase, EC 2.4.1.64
   beta-D-Glucose 1-phosphate + ALPHA-D-GLUCOSE -> TRHL + Phosphate  (cytosol)
   Genes: tte:TTE0807

9. maltose glucohydrolase, EC 3.2.1.20
   H2O + Maltose <-> 2 ALPHA-D-GLUCOSE  (cytosol)
   Genes: bfr:BF1397 or ane:AN27039_2097 or gwc:GWCH70_0704

10. R06088, EC 3.2.1.20, 3.2.1.26, 3.2.1.48
   H2O + Sucrose <-> ALPHA-D-GLUCOSE + FRUCTOSE  (cytosol)
   Genes: bfr:BF1397 or ane:AN27039_2097 or gwc:GWCH70_0704

11. Hexokinase, EC 2.7.1.1, 2.7.1.4
   FRUCTOSE + ATP <-> ADP + H+ + 6-O-phosphonato-beta-D-fructofuranose  (cytosol)
   Genes: gvh:HMPREF9231_0350

12. 1,4-alpha-D-glucan glucohydrolase, EC 3.2.1.21, 3.2.1.3
   H2O -> beta-D-Glucose  (cytosol)
   Genes: noa:BKM31_32915 or now:GBF35_11770

13. beta-D-Glucose 1-phosphate 1,6-phosphomutase, EC 5.4.2.6
   beta-D-Glucose 1-phosphate <-> beta-D-Glucose 6-phosphate  (cytosol)
   Genes: gvg:HMPREF0421_21248 or mbu:Mbur_1556 or aarg:Aargi30884_05980 or gvh:HMPREF9231_0274

14. Cyclomaltodextrin dextrin-hydrolase (decyclizing), EC 3.2.1.54
   Cyclomaltodextrin + H2O <-> Maltodextrin  (cytosol)
   Genes: gvg:HMPREF0421_20224 or gvg:HMPREF0421_20921

15. D-xylose xylohydrolase, EC 3.2.1.37
   H2O -> beta-D-Xylose  (cytosol)
   Genes: hol:HORIV_58920 or fgi:OP10G_0907